PWY-8017-2 in an organism or community that the file does not name
Subsystem of GCA_001729785.1 (dienerlab/2026_strain_course), a genome-scale metabolic model of an organism or community that the file does not name. It holds 16 reactions and 4 genes.

1. L-Aspartate:2-oxoglutarate aminotransferase (rxn00260_c0), EC 2.6.1.1, 2.6.1.57, 2.6.1.27
   2-Oxoglutarate + L-Aspartate <-> L-Glutamate + Oxaloacetate  (cytosol)
   Genes: CP017183_1_1460 or CP017183_1_300 or CP017183_1_4165

2. L-Tryptophan:2-oxoglutarate aminotransferase (rxn00483_c0), EC 2.6.1.1, 2.6.1.57, 2.6.1.27
   2-Oxoglutarate + L-Tryptophan <-> L-Glutamate + Indolepyruvate  (cytosol)
   Genes: CP017183_1_1460 or CP017183_1_300 or CP017183_1_4165

3. L-Phenylalanine:2-oxoglutarate aminotransferase (rxn00493_c0), EC 2.6.1.1, 2.6.1.57, 2.6.1.27
   2-Oxoglutarate + L-Phenylalanine <-> L-Glutamate + Phenylpyruvate  (cytosol)
   Genes: CP017183_1_1460 or CP017183_1_300 or CP017183_1_4165

4. L-Tyrosine:2-oxoglutarate aminotransferase (rxn00527_c0), EC 2.6.1.1, 2.6.1.57, 2.6.1.27
   2-Oxoglutarate + L-Tyrosine <-> L-Glutamate + p-hydroxyphenylpyruvate  (cytosol)
   Genes: CP017183_1_1460 or CP017183_1_300 or CP017183_1_4165

5. L-Cysteine:2-oxoglutarate aminotransferase (rxn00647_c0), EC 2.6.1.1, 2.6.1.57, 2.6.1.27
   2-Oxoglutarate + L-Cysteine <-> L-Glutamate + Mercaptopyruvate  (cytosol)
   Genes: CP017183_1_1460 or CP017183_1_300 or CP017183_1_4165

6. L-Cysteate:2-oxoglutarate aminotransferase (rxn01757_c0), EC 2.6.1.1, 2.6.1.57, 2.6.1.27
   2-Oxoglutarate + L-Cysteate <-> L-Glutamate + 3-Sulfopyruvate  (cytosol)
   Genes: CP017183_1_1460 or CP017183_1_300 or CP017183_1_4165

7. 3-Sulfino-L-alanine:2-oxoglutarate aminotransferase (rxn01906_c0), EC 2.6.1.1, 2.6.1.57, 2.6.1.27
   2-Oxoglutarate + 3-Sulfinoalanine <-> L-Glutamate + 3-Sulfinopyruvate  (cytosol)
   Genes: CP017183_1_1460 or CP017183_1_300 or CP017183_1_4165

8. 5-Hydroxy-L-tryptophan:2-oxoglutarate aminotransferase (rxn01947_c0), EC 2.6.1.1, 2.6.1.57, 2.6.1.27
   2-Oxoglutarate + 5-Hydroxy-L-tryptophan <-> L-Glutamate + 5-Hydroxyindolepyruvate  (cytosol)
   Genes: CP017183_1_1460 or CP017183_1_300 or CP017183_1_4165

9. L-erythro-4-Hydroxyglutamate:2-oxoglutarate aminotransferase (rxn15507_c0), EC 2.6.1.1, 2.6.1.57, 2.6.1.27
   2-Oxoglutarate + (2S,4R)-2-amino-4-hydroxypentanedioate <-> L-Glutamate + (2R)-2-hydroxy-4-oxopentanedioate  (cytosol)
   Genes: CP017183_1_1460 or CP017183_1_300 or CP017183_1_4165

10. 4-hydroxyphenyllactate:NAD+ oxidoreductase (rxn02392_c0), EC 1.1.1.110
   NAD + HPL <-> H+ + NADH + p-hydroxyphenylpyruvate  (cytosol)
   Genes: CP017183_1_2018

11. (R)-3-(4-hydroxyphenyl)lactate:NAD+ 2-oxidoreductase (rxn02393_c0), EC 1.1.1.110
   NAD + (R)-3-(4-Hydroxyphenyl)lactate <-> H+ + NADH + p-hydroxyphenylpyruvate  (cytosol)
   Genes: CP017183_1_2018

12. 4-Hydroxyphenyllactate:NADP+ oxidoreductase (rxn02394_c0), EC 1.1.1.110
   NADP + HPL <-> H+ + NADPH + p-hydroxyphenylpyruvate  (cytosol)
   Genes: CP017183_1_2018

13. (R)-3-(4-hydroxyphenyl)lactate:NADP+ 2-oxidoreductase (rxn02395_c0), EC 1.1.1.110
   NADP + (R)-3-(4-Hydroxyphenyl)lactate <-> H+ + NADPH + p-hydroxyphenylpyruvate  (cytosol)
   Genes: CP017183_1_2018

14. Phenyllactate:NAD+ oxidoreductase (rxn00997_c0), EC 1.1.1.110
   NAD + PLCT <-> H+ + NADH + Phenylpyruvate  (cytosol)
   Genes: CP017183_1_2018

15. Phenyllactate:NADP+ oxidoreductase (rxn00998_c0), EC 1.1.1.110
   NADP + PLCT <-> H+ + NADPH + Phenylpyruvate  (cytosol)
   Genes: CP017183_1_2018

16. Indolelactate:NAD+ oxidoreductase (rxn01447_c0), EC 1.1.1.110
   NAD + Indolelactate <-> H+ + NADH + Indolepyruvate  (cytosol)
   Genes: CP017183_1_2018